One subsystem of AGORA2 Helicobacter pylori HP260Bi, a genome-scale metabolic model of Helicobacter pylori HP260Bi, version 2.01: 52 reactions and 28 genes.
Reactions are grouped by the subsystem they have in other AGORA2 strains.

1. 2,3-Cyclic UMP 3-nucleotidohydrolase, EC 3.1.4.16
   2,3-cyclic UMP(1-) + H2O -> 3-UMP(2-) + H+  (cytoplasm)
   Genes: WP_025448059.1 or HMPREF1452_RS04965

2. 2,3-Cyclic CMP 3-nucleotidohydrolase, EC 3.1.4.16
   2,3-Cyclic CMP + H2O -> 3-cmp + H+  (cytoplasm)
   Genes: HMPREF1452_RS04965 or WP_025448059.1

3. 2,3-Cyclic AMP 3-nucleotidohydrolase, EC 3.1.4.16
   2,3-Cyclic AMP + H2O -> 3-AMP(2-) + H+  (cytoplasm)
   Genes: HMPREF1452_RS04965 or WP_025448059.1

4. 2,3-Cyclic GMP 3-nucleotidohydrolase, EC 3.1.4.16
   2,3-Cyclic GMP + H2O -> 3-GMP + H+  (cytoplasm)
   Genes: HMPREF1452_RS04965 or WP_025448059.1

5. Adenylate Kinase, EC 2.7.4.3
   AMP + ATP <-> 2 ADP  (cytoplasm)
   Genes: 1159080.3.1529_17.peg

6. adenylate kinase (Inorganic triphosphate), EC 2.7.4.3
   AMP + triphosphate(5-) <-> ADP + Diphosphate  (cytoplasm)
   Genes: WP_000811249.1 or HMPREF1452_RS06275

7. Adentylate Kinase (GTP), EC 2.7.4.10, 2.7.4.4
   AMP + GTP <-> ADP + GDP  (cytoplasm)
   Genes: 1159080.3.1529_17.peg

8. Adenosine Kinase, EC 2.7.1.20, 2.7.1.74
   Adenosine + ATP -> ADP + AMP + H+  (cytoplasm)
   Genes: WP_001952963.1 or HMPREF1452_RS02705

9. 3, 5-Bisphosphate Nucleotidase, EC 3.1.3.7, 3.1.3.97
   H2O + adenosine 3,5-bismonophosphate(4-) -> AMP + phosphate  (cytoplasm)

10. Cytidylate Kinase (CMP), EC 2.7.4.14, 2.7.4.25
   ATP + CMP <-> ADP + CDP  (cytoplasm)

11. adenylate kinase (CTP)
   AMP + CTP <-> ADP + CDP  (cytoplasm)
   Genes: 1159080.3.1529_17.peg

12. Nucleoside-Diphosphate Kinase (ATP:CDP), EC 2.7.4.6
   ATP + CDP <-> ADP + CTP  (cytoplasm)
   Genes: HMPREF1452_RS08840 or WP_000813752.1

13. dCTP deaminase, EC 3.5.4.13
   CTP + H2O + H+ -> Ammonium + UTP  (cytoplasm)
   Genes: WP_000523107.1 or HMPREF1452_RS09885

14. CTP Synthase (NH3), EC 6.3.4.2
   ATP + Ammonium + UTP -> ADP + CTP + 2 H+ + phosphate  (cytoplasm)
   Genes: HMPREF1452_RS07055

15. Nucleoside-Diphosphate Kinase (ATP:UDP), EC 2.7.4.6
   ATP + UDP <-> ADP + UTP  (cytoplasm)
   Genes: 1159080.3.778_16.peg

16. Uridine triphosphate:AMP phosphotransferase, EC 2.7.4.10
   AMP + UTP <-> ADP + UDP  (cytoplasm)
   Genes: 1159080.3.1529_17.peg

17. Ribonucleoside-Diphosphate Reductase (CDP), EC 1.17.4.1
   CDP + Reduced thioredoxin -> dCDP + H2O + Oxidized thioredoxin  (cytoplasm)
   Genes: HMPREF1452_RS09935 or HMPREF1452_RS09210

18. adenylate kinase (dCTP)
   AMP + dCTP <-> ADP + dCDP  (cytoplasm)
   Genes: 1159080.3.1529_17.peg

19. Nucleoside-Diphosphate Kinase (ATP:dCDP), EC 2.7.4.6
   ATP + dCDP <-> ADP + dCTP  (cytoplasm)
   Genes: HMPREF1452_RS08840 or WP_000813752.1

20. dCTP deaminase, EC 3.5.4.13
   dCTP + H2O + H+ -> dUTP + Ammonium  (cytoplasm)
   Genes: WP_000523107.1 or HMPREF1452_RS09885

21. adenylate kinase (dUTP)
   AMP + dUTP <-> ADP + dUDP  (cytoplasm)
   Genes: 1159080.3.1529_17.peg

22. Nucleoside-Diphosphate Kinase (ATP:dUDP), EC 2.7.4.6
   ATP + dUDP <-> ADP + dUTP  (cytoplasm)
   Genes: HMPREF1452_RS08840 or WP_000813752.1

23. ATP:dUMP Phosphotransferase, EC 3.2.1.18
   ATP + dUMP <-> ADP + dUDP  (cytoplasm)
   Genes: WP_001953433.1 or HMPREF1452_RS06940 or WP_001953140.1

24. Deoxyguanylate Kinase (dGMP:ATP), EC 2.7.4.12, 2.7.4.13, 2.7.4.8
   ATP + dGMP <-> ADP + dGDP  (cytoplasm)
   Genes: WP_001953433.1 or HMPREF1452_RS06940 or HMPREF1452_RS06940 or WP_001953433.1

25. adenylate kinase (dGTP)
   AMP + dGTP <-> ADP + dGDP  (cytoplasm)
   Genes: 1159080.3.1529_17.peg

26. Nucleoside-Diphosphate Kinase (ATP:dGDP), EC 2.7.4.6
   ATP + dGDP <-> ADP + dGTP  (cytoplasm)
   Genes: HMPREF1452_RS08840 or WP_000813752.1

27. Deoxyuridine Phosphorylase, EC 2.4.2.1, 2.4.2.2, 2.4.2.3, 2.4.2.4
   Deoxyuridine + phosphate <-> 2-Deoxy-D-ribose 1-phosphate + uracil  (cytoplasm)
   Genes: HMPREF1452_RS10070 or WP_001953370.1 or WP_000922971.1

28. Nucleoside-Diphosphate Kinase (ATP:GDP), EC 2.7.4.6
   ATP + GDP <-> ADP + GTP  (cytoplasm)
   Genes: HMPREF1452_RS08840 or WP_000813752.1

29. Nucleoside-Diphosphate Kinase (ATP:DIDP), EC 2.7.4.6
   ATP + dIDP <-> ADP + dITP(4-)  (cytoplasm)
   Genes: WP_000813752.1

30. Nucleoside-Diphosphate Kinase (ATP:IDP), EC 2.7.4.6
   ATP + IDP(3-) <-> ADP + ITP(3-)  (cytoplasm)
   Genes: HMPREF1452_RS08840 or WP_000813752.1

31. ATP:nucleoside-phosphate phosphotransferase
   ATP + Nucleoside phosphate <-> ADP + Nucleoside diphosphate  (cytoplasm)
   Genes: WP_001953433.1 or HMPREF1452_RS06940

32. guanosine-3,5-bis(diphosphate) 3-diphosphatase, EC 3.1.7.2
   H2O + Guanosine 3,5-bis(diphosphate) -> GDP + Diphosphate  (cytoplasm)
   Genes: HMPREF1452_RS08360

33. Purine-Nucleoside Phosphorylase (Adenosine), EC 2.4.2.1
   Adenosine + phosphate <-> Adenine + alpha-D-Ribose 1-phosphate  (cytoplasm)
   Genes: HMPREF1452_RS10070 or WP_000922971.1 or WP_001953370.1

34. Purine-Nucleoside Phosphorylase (Xanthosine), EC 2.4.2.-, 2.4.2.1
   phosphate + xanthosine <-> alpha-D-Ribose 1-phosphate + Xanthine  (cytoplasm)
   Genes: HMPREF1452_RS10070 or WP_001953370.1 or WP_000922971.1

35. Ribonucleoside-Diphosphate Reductase (ADP), EC 1.17.4.1
   ADP + Reduced thioredoxin -> dADP + H2O + Oxidized thioredoxin  (cytoplasm)
   Genes: HMPREF1452_RS09935 or HMPREF1452_RS09210

36. adenylate kinase (dATP)
   AMP + dATP <-> ADP + dADP  (cytoplasm)
   Genes: 1159080.3.1529_17.peg

37. guanylate kinase (GMPdATP), EC 2.7.4.8
   dATP + GMP <-> dADP + GDP  (cytoplasm)
   Genes: WP_001953433.1 or HMPREF1452_RS06940

38. Nucleoside-Diphosphate Kinase (ATP:dADP), EC 2.7.4.6
   ATP + dADP <-> ADP + dATP  (cytoplasm)
   Genes: HMPREF1452_RS08840 or WP_000813752.1

39. ATP:AMP Phosphotransferase Ec:2.7.4.11
   ATP + dAMP(2-) <-> ADP + dADP  (cytoplasm)
   Genes: HMPREF1452_RS06275 or WP_000811249.1

40. Ribonucleoside-Diphosphate Reductase (GDP), EC 1.17.4.1
   GDP + Reduced thioredoxin -> dGDP + H2O + Oxidized thioredoxin  (cytoplasm)
   Genes: HMPREF1452_RS09935 or HMPREF1452_RS09210

41. Ribonucleoside-Diphosphate Reductase (UDP), EC 1.17.4.1
   Reduced thioredoxin + UDP -> dUDP + H2O + Oxidized thioredoxin  (cytoplasm)
   Genes: HMPREF1452_RS09935 or HMPREF1452_RS09210

42. Sulfate Adenylyltransferase, EC 2.7.7.4
   ATP + H+ + sulfate -> 5-adenylyl sulfate(2-) + Diphosphate  (cytoplasm)
   Genes: 1159080.3.227_11.peg

43. Thymidylate Synthase, EC 2.1.1.45
   dUMP + 5,10-Methylenetetrahydrofolate -> 7,8-Dihydrofolate + dTMP  (cytoplasm)

44. DTMP Kinase, EC 2.7.4.12, 2.7.4.13, 2.7.4.9
   ATP + dTMP -> ADP + dTDP  (cytoplasm)
   Genes: HMPREF1452_RS05865 or WP_001953140.1

45. adenylate kinase (dTTP)
   AMP + dTTP <-> ADP + dTDP  (cytoplasm)
   Genes: 1159080.3.1529_17.peg

46. Nucleoside-Diphosphate Kinase (ATP:dTDP), EC 2.7.4.6
   ATP + dTDP <-> ADP + dTTP  (cytoplasm)
   Genes: HMPREF1452_RS08840 or WP_000813752.1

47. UMP Kinase, EC 2.7.4.14, 2.7.4.22, 2.7.4.4
   ATP + UMP <-> ADP + UDP  (cytoplasm)
   Genes: HMPREF1452_RS06275 or WP_000811249.1 or HMPREF1452_RS06940 or WP_001953433.1

48. Adenylosuccinate Synthase, EC 6.3.4.4
   L-aspartate + GTP + IMP -> N6-(1,2-Dicarboxyethyl)-AMP + GDP + 2 H+ + phosphate  (cytoplasm)
   Genes: 1159080.3.595.peg

49. Guanylate Kinase (GMP:ATP), EC 2.7.4.8
   ATP + GMP <-> ADP + GDP  (cytoplasm)
   Genes: WP_001953433.1 or HMPREF1452_RS06940 or WP_001953433.1 or HMPREF1452_RS06940

50. GMP Reductase, EC 1.7.1.7
   GMP + 2 H+ + NADPH -> IMP + NADP+ + Ammonium  (cytoplasm)
   Genes: 1159080.3.834.peg

51. IMP Dehydrogenase, EC 1.1.1.205
   H2O + IMP + NAD+ -> H+ + NADH + Xanthosine 5-phosphate  (cytoplasm)
   Genes: 1159080.3.54_19.peg

52. GMP Synthase, EC 6.3.5.2
   ATP + L-glutamine + H2O + Xanthosine 5-phosphate -> AMP + L-glutamate + GMP + 2 H+ + Diphosphate  (cytoplasm)
   Genes: 1159080.3.245_17.peg

Subsystem: Nucleotide interconversion